A KEGG organism pathway
Organism: Salmonella bongori N268-08 (Prokaryotes > Bacteria > Enterobacteria > Salmonella)
Derived from the reference map by orthology, which does not show that the pathway is active here.

Reaction sequence 1:
1) Acetyl-[acyl-carrier protein] + Malonyl-[acyl-carrier protein] => Acetoacetyl-[acp]. Acetyl-[acyl-carrier protein] + Malonyl-[acyl-carrier protein] <=> Acetoacetyl-[acp] + CO2 + Acyl-carrier protein (R04355, EC 2.3.1.179, 2.3.1.41). Catalysed by 3-oxoacyl-[acyl-carrier-protein] synthase I: A464_2490, A464_3149; 3-oxoacyl-[acyl-carrier-protein] synthase II: A464_1131.
2) Acetoacetyl-[acp] <=> (3R)-3-Hydroxybutanoyl-[acyl-carrier protein]. (3R)-3-Hydroxybutanoyl-[acyl-carrier protein] + NADP+ <=> Acetoacetyl-[acp] + NADPH + H+ (R04533, EC 1.1.1.100). Catalysed by 3-oxoacyl-[acyl-carrier protein] reductase: A464_1129.
3) (3R)-3-Hydroxybutanoyl-[acyl-carrier protein] <=> But-2-enoyl-[acyl-carrier protein]. (3R)-3-Hydroxybutanoyl-[acyl-carrier protein] <=> But-2-enoyl-[acyl-carrier protein] + H2O (R04428, EC 4.2.1.59). Catalysed by 3-hydroxyacyl-[acyl-carrier protein] dehydratase / trans-2-decenoyl-[acyl-carrier protein] isomerase: A464_943; 3-hydroxyacyl-[acyl-carrier-protein] dehydratase: A464_232.
4) But-2-enoyl-[acyl-carrier protein] <=> Butyryl-[acp]. Butyryl-[acp] + NAD+ <=> But-2-enoyl-[acyl-carrier protein] + NADH + H+ (R04429, EC 1.3.1.9). Catalysed by enoyl-[acyl-carrier protein] reductase I: A464_1791. Alternatively: Butyryl-[acp] + NADP+ <=> But-2-enoyl-[acyl-carrier protein] + NADPH + H+ (R04430, EC 1.3.1.10). Catalysed by enoyl-[acyl-carrier protein] reductase I: A464_1791.
5) Butyryl-[acp] + Malonyl-[acyl-carrier protein] => 3-Oxohexanoyl-[acp]. Butyryl-[acp] + Malonyl-[acyl-carrier protein] <=> 3-Oxohexanoyl-[acp] + CO2 + Acyl-carrier protein (R04952, EC 2.3.1.179, 2.3.1.41). Catalysed by 3-oxoacyl-[acyl-carrier-protein] synthase I: A464_2490, A464_3149; 3-oxoacyl-[acyl-carrier-protein] synthase II: A464_1131.
6) 3-Oxohexanoyl-[acp] <=> (3R)-3-Hydroxyhexanoyl-[acyl-carrier protein]. (3R)-3-Hydroxyhexanoyl-[acyl-carrier protein] + NADP+ <=> 3-Oxohexanoyl-[acp] + NADPH + H+ (R04953, EC 1.1.1.100). Catalysed by 3-oxoacyl-[acyl-carrier protein] reductase: A464_1129.
7) (3R)-3-Hydroxyhexanoyl-[acyl-carrier protein] <=> trans-Hex-2-enoyl-[acp]. (3R)-3-Hydroxyhexanoyl-[acyl-carrier protein] <=> trans-Hex-2-enoyl-[acp] + H2O (R04954, EC 4.2.1.59). Catalysed by 3-hydroxyacyl-[acyl-carrier protein] dehydratase / trans-2-decenoyl-[acyl-carrier protein] isomerase: A464_943; 3-hydroxyacyl-[acyl-carrier-protein] dehydratase: A464_232.
8) trans-Hex-2-enoyl-[acp] <=> Hexanoyl-[acp]. Hexanoyl-[acp] + NAD+ <=> trans-Hex-2-enoyl-[acp] + NADH + H+ (R04955, EC 1.3.1.9). Catalysed by enoyl-[acyl-carrier protein] reductase I: A464_1791. Alternatively: Hexanoyl-[acp] + NADP+ <=> trans-Hex-2-enoyl-[acp] + NADPH + H+ (R04956, EC 1.3.1.10). Catalysed by enoyl-[acyl-carrier protein] reductase I: A464_1791.
9) Hexanoyl-[acp] + Malonyl-[acyl-carrier protein] => 3-Oxooctanoyl-[acp]. Hexanoyl-[acp] + Malonyl-[acyl-carrier protein] <=> 3-Oxooctanoyl-[acp] + CO2 + Acyl-carrier protein (R04957, EC 2.3.1.179, 2.3.1.41). Catalysed by 3-oxoacyl-[acyl-carrier-protein] synthase I: A464_2490, A464_3149; 3-oxoacyl-[acyl-carrier-protein] synthase II: A464_1131.
10) 3-Oxooctanoyl-[acp] <=> (3R)-3-Hydroxyoctanoyl-[acyl-carrier protein]. (3R)-3-Hydroxyoctanoyl-[acyl-carrier protein] + NADP+ <=> 3-Oxooctanoyl-[acp] + NADPH + H+ (R04536, EC 1.1.1.100). Catalysed by 3-oxoacyl-[acyl-carrier protein] reductase: A464_1129.
11) (3R)-3-Hydroxyoctanoyl-[acyl-carrier protein] <=> trans-Oct-2-enoyl-[acp]. (3R)-3-Hydroxyoctanoyl-[acyl-carrier protein] <=> trans-Oct-2-enoyl-[acp] + H2O (R04537, EC 4.2.1.59). Catalysed by 3-hydroxyacyl-[acyl-carrier protein] dehydratase / trans-2-decenoyl-[acyl-carrier protein] isomerase: A464_943; 3-hydroxyacyl-[acyl-carrier-protein] dehydratase: A464_232.
12) trans-Oct-2-enoyl-[acp] <=> Octanoyl-[acp]. Octanoyl-[acp] + NAD+ <=> trans-Oct-2-enoyl-[acp] + NADH + H+ (R04958, EC 1.3.1.9). Catalysed by enoyl-[acyl-carrier protein] reductase I: A464_1791. Alternatively: Octanoyl-[acp] + NADP+ <=> trans-Oct-2-enoyl-[acp] + NADPH + H+ (R04959, EC 1.3.1.10). Catalysed by enoyl-[acyl-carrier protein] reductase I: A464_1791.
13) Octanoyl-[acp] + Malonyl-[acyl-carrier protein] => 3-Oxodecanoyl-[acp]. Octanoyl-[acp] + Malonyl-[acyl-carrier protein] <=> 3-Oxodecanoyl-[acp] + CO2 + Acyl-carrier protein (R04960, EC 2.3.1.179, 2.3.1.41). Catalysed by 3-oxoacyl-[acyl-carrier-protein] synthase I: A464_2490, A464_3149; 3-oxoacyl-[acyl-carrier-protein] synthase II: A464_1131.
14) 3-Oxodecanoyl-[acp] <=> (3R)-3-Hydroxydecanoyl-[acyl-carrier protein]. (3R)-3-Hydroxydecanoyl-[acyl-carrier protein] + NADP+ <=> 3-Oxodecanoyl-[acp] + NADPH (R04534, EC 1.1.1.100). Catalysed by 3-oxoacyl-[acyl-carrier protein] reductase: A464_1129.
15) (3R)-3-Hydroxydecanoyl-[acyl-carrier protein] <=> trans-Dec-2-enoyl-[acp]. (3R)-3-Hydroxydecanoyl-[acyl-carrier protein] <=> trans-Dec-2-enoyl-[acp] + H2O (R04535, EC 4.2.1.59). Catalysed by 3-hydroxyacyl-[acyl-carrier protein] dehydratase / trans-2-decenoyl-[acyl-carrier protein] isomerase: A464_943; 3-hydroxyacyl-[acyl-carrier-protein] dehydratase: A464_232.
16) trans-Dec-2-enoyl-[acp] <=> Decanoyl-[acp]. Decanoyl-[acp] + NAD+ <=> trans-Dec-2-enoyl-[acp] + NADH + H+ (R04961, EC 1.3.1.9). Catalysed by enoyl-[acyl-carrier protein] reductase I: A464_1791. Alternatively: Decanoyl-[acp] + NADP+ <=> trans-Dec-2-enoyl-[acp] + NADPH + H+ (R04962, EC 1.3.1.10). Catalysed by enoyl-[acyl-carrier protein] reductase I: A464_1791.
17) Decanoyl-[acp] + Malonyl-[acyl-carrier protein] => 3-Oxododecanoyl-[acp]. Decanoyl-[acp] + Malonyl-[acyl-carrier protein] <=> 3-Oxododecanoyl-[acp] + CO2 + Acyl-carrier protein (R04963, EC 2.3.1.179, 2.3.1.41). Catalysed by 3-oxoacyl-[acyl-carrier-protein] synthase I: A464_2490, A464_3149; 3-oxoacyl-[acyl-carrier-protein] synthase II: A464_1131.
18) 3-Oxododecanoyl-[acp] <=> (3R)-3-Hydroxydodecanoyl-[acyl-carrier protein]. (3R)-3-Hydroxydodecanoyl-[acyl-carrier protein] + NADP+ <=> 3-Oxododecanoyl-[acp] + NADPH + H+ (R04964, EC 1.1.1.100). Catalysed by 3-oxoacyl-[acyl-carrier protein] reductase: A464_1129.
19) (3R)-3-Hydroxydodecanoyl-[acyl-carrier protein] <=> trans-Dodec-2-enoyl-[acp]. (3R)-3-Hydroxydodecanoyl-[acyl-carrier protein] <=> trans-Dodec-2-enoyl-[acp] + H2O (R04965, EC 4.2.1.59). Catalysed by 3-hydroxyacyl-[acyl-carrier protein] dehydratase / trans-2-decenoyl-[acyl-carrier protein] isomerase: A464_943; 3-hydroxyacyl-[acyl-carrier-protein] dehydratase: A464_232.
20) trans-Dodec-2-enoyl-[acp] <=> Dodecanoyl-[acyl-carrier protein]. Dodecanoyl-[acyl-carrier protein] + NAD+ <=> trans-Dodec-2-enoyl-[acp] + NADH + H+ (R04724, EC 1.3.1.9). Catalysed by enoyl-[acyl-carrier protein] reductase I: A464_1791. Alternatively: Dodecanoyl-[acyl-carrier protein] + NADP+ <=> trans-Dodec-2-enoyl-[acp] + NADPH + H+ (R04725, EC 1.3.1.10). Catalysed by enoyl-[acyl-carrier protein] reductase I: A464_1791.
21) Dodecanoyl-[acyl-carrier protein] + Malonyl-[acyl-carrier protein] => 3-Oxotetradecanoyl-[acp]. Dodecanoyl-[acyl-carrier protein] + Malonyl-[acyl-carrier protein] <=> 3-Oxotetradecanoyl-[acp] + CO2 + Acyl-carrier protein (R04726, EC 2.3.1.179, 2.3.1.41). Catalysed by 3-oxoacyl-[acyl-carrier-protein] synthase I: A464_2490, A464_3149; 3-oxoacyl-[acyl-carrier-protein] synthase II: A464_1131.
22) 3-Oxotetradecanoyl-[acp] <=> (3R)-3-Hydroxytetradecanoyl-[acyl-carrier protein]. (3R)-3-Hydroxytetradecanoyl-[acyl-carrier protein] + NADP+ <=> 3-Oxotetradecanoyl-[acp] + NADPH + H+ (R04566, EC 1.1.1.100). Catalysed by 3-oxoacyl-[acyl-carrier protein] reductase: A464_1129.
23) (3R)-3-Hydroxytetradecanoyl-[acyl-carrier protein] <=> trans-Tetradec-2-enoyl-[acp]. (3R)-3-Hydroxytetradecanoyl-[acyl-carrier protein] <=> trans-Tetradec-2-enoyl-[acp] + H2O (R04568, EC 4.2.1.59). Catalysed by 3-hydroxyacyl-[acyl-carrier protein] dehydratase / trans-2-decenoyl-[acyl-carrier protein] isomerase: A464_943; 3-hydroxyacyl-[acyl-carrier-protein] dehydratase: A464_232.
24) trans-Tetradec-2-enoyl-[acp] <=> Tetradecanoyl-[acp]. Tetradecanoyl-[acp] + NAD+ <=> trans-Tetradec-2-enoyl-[acp] + NADH + H+ (R04966, EC 1.3.1.9). Catalysed by enoyl-[acyl-carrier protein] reductase I: A464_1791. Alternatively: Tetradecanoyl-[acp] + NADP+ <=> trans-Tetradec-2-enoyl-[acp] + NADPH + H+ (R04967, EC 1.3.1.10). Catalysed by enoyl-[acyl-carrier protein] reductase I: A464_1791.
25) Tetradecanoyl-[acp] + Malonyl-[acyl-carrier protein] => 3-Oxohexadecanoyl-[acp]. Tetradecanoyl-[acp] + Malonyl-[acyl-carrier protein] <=> 3-Oxohexadecanoyl-[acp] + CO2 + Acyl-carrier protein (R04968, EC 2.3.1.179, 2.3.1.41). Catalysed by 3-oxoacyl-[acyl-carrier-protein] synthase I: A464_2490, A464_3149; 3-oxoacyl-[acyl-carrier-protein] synthase II: A464_1131.
26) 3-Oxohexadecanoyl-[acp] <=> (3R)-3-Hydroxypalmitoyl-[acyl-carrier protein]. (3R)-3-Hydroxypalmitoyl-[acyl-carrier protein] + NADP+ <=> 3-Oxohexadecanoyl-[acp] + NADPH + H+ (R04543, EC 1.1.1.100). Catalysed by 3-oxoacyl-[acyl-carrier protein] reductase: A464_1129.
27) (3R)-3-Hydroxypalmitoyl-[acyl-carrier protein] <=> trans-Hexadec-2-enoyl-[acp]. (3R)-3-Hydroxypalmitoyl-[acyl-carrier protein] <=> trans-Hexadec-2-enoyl-[acp] + H2O (R04544, EC 4.2.1.59). Catalysed by 3-hydroxyacyl-[acyl-carrier protein] dehydratase / trans-2-decenoyl-[acyl-carrier protein] isomerase: A464_943; 3-hydroxyacyl-[acyl-carrier-protein] dehydratase: A464_232.
28) trans-Hexadec-2-enoyl-[acp] <=> Hexadecanoyl-[acp]. Hexadecanoyl-[acp] + NAD+ <=> trans-Hexadec-2-enoyl-[acp] + NADH + H+ (R04969, EC 1.3.1.9). Catalysed by enoyl-[acyl-carrier protein] reductase I: A464_1791. Alternatively: Hexadecanoyl-[acp] + NADP+ <=> trans-Hexadec-2-enoyl-[acp] + NADPH + H+ (R04970, EC 1.3.1.10). Catalysed by enoyl-[acyl-carrier protein] reductase I: A464_1791.

Reaction sequence 2 (genes listed for only part of it):
1) Acetyl-CoA <=> Malonyl-CoA. ATP + Acetyl-CoA + HCO3- <=> ADP + Orthophosphate + Malonyl-CoA (R00742, EC 6.4.1.2). Catalysed by acetyl-CoA carboxylase, biotin carboxylase subunit: A464_3459; acetyl-CoA carboxylase carboxyl transferase subunit alpha: A464_237; acetyl-CoA carboxylase carboxyl transferase subunit beta: A464_2481; acetyl-CoA carboxylase biotin carboxyl carrier protein: A464_3458.
2) Malonyl-CoA => Malonyl-[acyl-carrier protein]. Malonyl-CoA + Acyl-carrier protein <=> CoA + Malonyl-[acyl-carrier protein] (R01626, EC 2.3.1.39). Catalysed by [acyl-carrier-protein] S-malonyltransferase: A464_1128.
3) From the substrate of step 1: Acetyl-CoA => Acetyl-[acyl-carrier protein]. Reaction R01624. No gene is listed for this step.
4) Acetyl-[acyl-carrier protein] + Malonyl-[acyl-carrier protein] => Acetoacetyl-[acp]. Reaction R04355 (A464_2490, A464_3149, A464_1131), as in step 1 of reaction sequence 1.
Alternative to steps 3-4: Acetyl-CoA + Malonyl-[acyl-carrier protein] => Acetoacetyl-[acp]. Acetyl-CoA + Malonyl-[acyl-carrier protein] <=> Acetoacetyl-[acp] + CoA + CO2 (R10707, EC 2.3.1.180). Catalysed by 3-oxoacyl-[acyl-carrier-protein] synthase III: A464_1127.

Further reactions:
Hexadecanoic acid => Palmitoyl-CoA. ATP + Hexadecanoic acid + CoA <=> AMP + Palmitoyl-CoA + Diphosphate (R01280, EC 6.2.1.3). Catalysed by long-chain-fatty-acid---CoA ligase: A464_1919.
Acyl-[acyl-carrier protein] + Malonyl-[acyl-carrier protein] => 3-Oxoacyl-[acyl-carrier protein]. Acyl-[acyl-carrier protein] + Malonyl-[acyl-carrier protein] <=> 3-Oxoacyl-[acyl-carrier protein] + CO2 + Acyl-carrier protein (R02768, EC 2.3.1.179, 2.3.1.41). Catalysed by 3-oxoacyl-[acyl-carrier-protein] synthase I: A464_2490, A464_3149; 3-oxoacyl-[acyl-carrier-protein] synthase II: A464_1131.
3-Oxoacyl-[acyl-carrier protein] <=> (3R)-3-Hydroxyacyl-[acyl-carrier protein]. (3R)-3-Hydroxyacyl-[acyl-carrier protein] + NADP+ <=> 3-Oxoacyl-[acyl-carrier protein] + NADPH + H+ (R02767, EC 1.1.1.100). Catalysed by 3-oxoacyl-[acyl-carrier protein] reductase: A464_1129.
(3R)-3-Hydroxyacyl-[acyl-carrier protein] <=> trans-2,3-Dehydroacyl-[acyl-carrier protein]. (3R)-3-Hydroxyacyl-[acyl-carrier protein] <=> trans-2,3-Dehydroacyl-[acyl-carrier protein] + H2O (R10208, EC 4.2.1.59). Catalysed by 3-hydroxyacyl-[acyl-carrier protein] dehydratase / trans-2-decenoyl-[acyl-carrier protein] isomerase: A464_943; 3-hydroxyacyl-[acyl-carrier-protein] dehydratase: A464_232.
trans-2,3-Dehydroacyl-[acyl-carrier protein] <=> Acyl-[acyl-carrier protein]. Acyl-[acyl-carrier protein] + NAD+ <=> trans-2,3-Dehydroacyl-[acyl-carrier protein] + NADH + H+ (R01403, EC 1.3.1.9). Catalysed by enoyl-[acyl-carrier protein] reductase I: A464_1791.
trans-2,3-Dehydroacyl-[acyl-carrier protein] <=> Acyl-[acyl-carrier protein]. Acyl-[acyl-carrier protein] + NADP+ <=> trans-2,3-Dehydroacyl-[acyl-carrier protein] + NADPH + H+ (R01404, EC 1.3.1.10). Catalysed by enoyl-[acyl-carrier protein] reductase I: A464_1791.
Hexadecanoyl-[acp] + Malonyl-[acyl-carrier protein] => 3-Oxostearoyl-[acp]. Hexadecanoyl-[acp] + Malonyl-[acyl-carrier protein] <=> 3-Oxostearoyl-[acp] + Acyl-carrier protein + CO2 (R07762, EC 2.3.1.179, 2.3.1.41). Catalysed by 3-oxoacyl-[acyl-carrier-protein] synthase I: A464_2490, A464_3149; 3-oxoacyl-[acyl-carrier-protein] synthase II: A464_1131.
3-Oxostearoyl-[acp] <=> (3R)-3-Hydroxyoctadecanoyl-[acyl-carrier protein]. 3-Oxostearoyl-[acp] + NADPH + H+ <=> (3R)-3-Hydroxyoctadecanoyl-[acyl-carrier protein] + NADP+ (R07763, EC 1.1.1.100). Catalysed by 3-oxoacyl-[acyl-carrier protein] reductase: A464_1129.
(3R)-3-Hydroxyoctadecanoyl-[acyl-carrier protein] <=> (2E)-Octadecenoyl-[acp]. (3R)-3-Hydroxyoctadecanoyl-[acyl-carrier protein] <=> (2E)-Octadecenoyl-[acp] + H2O (R07764, EC 2.3.1.-, 4.2.1.-). Catalysed by 3-hydroxyacyl-[acyl-carrier-protein] dehydratase: A464_232.
(2E)-Octadecenoyl-[acp] <=> Octadecanoyl-[acyl-carrier protein]. (2E)-Octadecenoyl-[acp] + NADH + H+ <=> Octadecanoyl-[acyl-carrier protein] + NAD+ (R07765, EC 1.3.1.9). Catalysed by enoyl-[acyl-carrier protein] reductase I: A464_1791.
trans-Dec-2-enoyl-[acp] <=> cis-Dec-3-enoyl-[acp] (R07639, EC 5.3.3.14). Catalysed by 3-hydroxyacyl-[acyl-carrier protein] dehydratase / trans-2-decenoyl-[acyl-carrier protein] isomerase: A464_943.
Long-chain fatty acid => Long-chain acyl-CoA. ATP + Long-chain fatty acid + CoA <=> AMP + Diphosphate + Long-chain acyl-CoA (R00390, EC 6.2.1.3). Catalysed by long-chain-fatty-acid---CoA ligase: A464_1919.

This pathway is Fatty acid biosynthesis - Salmonella bongori N268-08.
KEGG pathway sbz00061
Class: Metabolism > Lipid metabolism

Modules complete in this genome:
beta-Oxidation, acyl-CoA synthesis (M00086)
Fatty acid biosynthesis, initiation (M00082)
Fatty acid biosynthesis, elongation (M00083)
